Metabolic pathways - Candidatus Xianfuyuplasma coldseepsis (part 2 of 3)
KEGG pathway xcl01100
Organism: Candidatus Xianfuyuplasma coldseepsis (Prokaryotes > Bacteria > Mycoplasmatota > Xianfuyuplasma)
Genes are placed on KEGG's reference pathway by orthology. The organism may not use every step.

[Pimeloyl-ACP biosynthesis, BioC-BioH pathway, malonyl-ACP => pimeloyl-ACP (module M00572, partly present)]
5) Enoylglutaryl-[acp] methyl ester <=> Glutaryl-[acp] methyl ester. Reaction R10118. No gene is listed for this step.
6) Glutaryl-[acp] methyl ester <=> 3-Ketopimeloyl-[acp] methyl ester. Glutaryl-[acp] methyl ester + Malonyl-[acyl-carrier protein] <=> 3-Ketopimeloyl-[acp] methyl ester + CO2 + Acyl-carrier protein (R10119, EC 2.3.1.179). Catalysed by 3-oxoacyl-[acyl-carrier-protein] synthase II: fabF.
7) 3-Ketopimeloyl-[acp] methyl ester <=> 3-Hydroxypimeloyl-[acp] methyl ester. 3-Ketopimeloyl-[acp] methyl ester + NADPH + H+ <=> 3-Hydroxypimeloyl-[acp] methyl ester + NADP+ (R10120, EC 1.1.1.100). Catalysed by 3-oxoacyl-[acyl-carrier protein] reductase: fabG, G4Z02_09575.
8) 3-Hydroxypimeloyl-[acp] methyl ester <=> Enoylpimeloyl-[acp] methyl ester. 3-Hydroxypimeloyl-[acp] methyl ester <=> Enoylpimeloyl-[acp] methyl ester + H2O (R10121, EC 4.2.1.59). Catalysed by 3-hydroxyacyl-[acyl-carrier-protein] dehydratase: fabZ.
9) Enoylpimeloyl-[acp] methyl ester <=> Pimeloyl-[acyl-carrier protein] methyl ester. Reaction R10122. No gene is listed for this step.
10) Pimeloyl-[acyl-carrier protein] methyl ester <=> Pimeloyl-[acyl-carrier protein]. Reaction R09725. No gene is listed for this step.

[Shikimate pathway, phosphoenolpyruvate + erythrose-4P => chorismate (module M00022, partly present)]
1) Phosphoenolpyruvate + D-Erythrose 4-phosphate <=> 2-Dehydro-3-deoxy-D-arabino-heptonate 7-phosphate. Phosphoenolpyruvate + D-Erythrose 4-phosphate + H2O <=> 2-Dehydro-3-deoxy-D-arabino-heptonate 7-phosphate + Orthophosphate (R01826, EC 2.5.1.54). Catalysed by 3-deoxy-7-phosphoheptulonate synthase: aroF (G4Z02_03930).
2) 2-Dehydro-3-deoxy-D-arabino-heptonate 7-phosphate <=> 3-Dehydroquinate. 2-Dehydro-3-deoxy-D-arabino-heptonate 7-phosphate <=> 3-Dehydroquinate + Orthophosphate (R03083, EC 4.2.3.4). Catalysed by 3-dehydroquinate synthase: aroB (G4Z02_03905).
3) 3-Dehydroquinate <=> 3-Dehydroshikimate. 3-Dehydroquinate <=> 3-Dehydroshikimate + H2O (R03084, EC 4.2.1.10). Catalysed by 3-dehydroquinate dehydratase II: aroQ (G4Z02_03925).
4) 3-Dehydroshikimate <=> Shikimate. Reaction R02413. No gene is listed for this step.
5) Shikimate <=> Shikimate 3-phosphate. Reaction R02412. No gene is listed for this step.
6) Shikimate 3-phosphate <=> 5-O-(1-Carboxyvinyl)-3-phosphoshikimate. Phosphoenolpyruvate + Shikimate 3-phosphate <=> Orthophosphate + 5-O-(1-Carboxyvinyl)-3-phosphoshikimate (R03460, EC 2.5.1.19). Catalysed by 3-phosphoshikimate 1-carboxyvinyltransferase: aroA (G4Z02_03900).
7) 5-O-(1-Carboxyvinyl)-3-phosphoshikimate <=> Chorismate. 5-O-(1-Carboxyvinyl)-3-phosphoshikimate <=> Chorismate + Orthophosphate (R01714, EC 4.2.3.5). Catalysed by chorismate synthase: aroC (G4Z02_03910).

[Guanine ribonucleotide biosynthesis, IMP => GDP,GTP (module M00050, partly present)]
1) IMP <=> Xanthosine 5'-phosphate. IMP + NAD+ + H2O <=> Xanthosine 5'-phosphate + NADH + H+ (R01130, EC 1.1.1.205). Catalysed by IMP dehydrogenase: guaB (G4Z02_04560).
2) Xanthosine 5'-phosphate <=> GMP. ATP + Xanthosine 5'-phosphate + Ammonia <=> AMP + Diphosphate + GMP (R01230, EC 6.3.5.2). Catalysed by GMP synthase (glutamine-hydrolysing): guaA (G4Z02_04570). Alternatively: ATP + Xanthosine 5'-phosphate + L-Glutamine + H2O <=> AMP + Diphosphate + GMP + L-Glutamate (R01231, EC 6.3.5.2). Catalysed by GMP synthase (glutamine-hydrolysing): guaA.
3) GMP <=> GDP. ATP + GMP <=> ADP + GDP (R00332, EC 2.7.4.8). Catalysed by guanylate kinase: gmk (G4Z02_07300).
4) GDP <=> GTP. Reaction R00330. No gene is listed for this step.

[Pyrimidine deoxyribonucleotide biosynthesis, UDP => dTTP (module M00938, partly present)]
1) UDP <=> dUDP. dUDP + Thioredoxin disulfide + H2O <=> Thioredoxin + UDP (R02018, EC 1.17.4.1). Catalysed by ribonucleoside-diphosphate reductase alpha chain: G4Z02_03800.
2) dUDP <=> dUTP. Reaction R02331. No gene is listed for this step.
3) dUTP <=> dUMP. dUTP + H2O <=> dUMP + Diphosphate (R02100, EC 3.6.1.23). Catalysed by dUTP diphosphatase: dut (G4Z02_06630).
4) dUMP <=> dTMP. dUMP + 5,10-Methylenetetrahydrofolate <=> Dihydrofolate + dTMP (R02101, EC 2.1.1.45). Catalysed by thymidylate synthase: thyA (G4Z02_08720).
5) dTMP <=> dTDP. ATP + dTMP <=> ADP + dTDP (R02094, EC 2.7.4.9). Catalysed by dTMP kinase: G4Z02_05525.
6) dTDP <=> dTTP. Reaction R02093. No gene is listed for this step.

[Tyrosine biosynthesis, chorismate => HPP => tyrosine (module M00025, partly present)]
1) Chorismate <=> Prephenate (R01715, EC 5.4.99.5). Catalysed by chorismate mutase: G4Z02_03915.
2) Prephenate <=> 3-(4-Hydroxyphenyl)pyruvate. Prephenate + NAD+ <=> 3-(4-Hydroxyphenyl)pyruvate + CO2 + NADH + H+ (R01728, EC 1.3.1.12). Catalysed by prephenate dehydrogenase: G4Z02_03895.
3) 3-(4-Hydroxyphenyl)pyruvate <=> L-Tyrosine. L-Tyrosine + 2-Oxoglutarate <=> 3-(4-Hydroxyphenyl)pyruvate + L-Glutamate (R00734, EC 2.6.1.1). Catalysed by aspartate aminotransferase: G4Z02_00075.

[Adenine ribonucleotide biosynthesis, IMP => ADP,ATP (module M00049, partly present)]
1) IMP <=> N6-(1,2-Dicarboxyethyl)-AMP. GTP + IMP + L-Aspartate <=> GDP + Orthophosphate + N6-(1,2-Dicarboxyethyl)-AMP (R01135, EC 6.3.4.4). Catalysed by adenylosuccinate synthase: G4Z02_03935.
2) N6-(1,2-Dicarboxyethyl)-AMP <=> AMP. N6-(1,2-Dicarboxyethyl)-AMP <=> Fumarate + AMP (R01083, EC 4.3.2.2). Catalysed by adenylosuccinate lyase: purB (G4Z02_03860).
3) AMP <=> ADP. ATP + AMP <=> 2 ADP (R00127, EC 2.7.4.3). Catalysed by adenylate kinase: G4Z02_05370.
4) ADP <=> ATP. Reaction R00331. No gene is listed for this step.

[Pyrimidine ribonucleotide biosynthesis, UMP => UDP/UTP,CDP/CTP (module M00052, partly present)]
1) UMP <=> UDP. ATP + UMP <=> ADP + UDP (R00158, EC 2.7.4.22). Catalysed by uridylate kinase: G4Z02_06660.
2) UDP <=> UTP. Reaction R00156. No gene is listed for this step.
3) UTP <=> CTP. ATP + UTP + Ammonia <=> ADP + Orthophosphate + CTP (R00571, EC 6.3.4.2). Catalysed by CTP synthase: G4Z02_04230. Alternatively: ATP + UTP + L-Glutamine + H2O <=> ADP + Orthophosphate + CTP + L-Glutamate (R00573, EC 6.3.4.2). Catalysed by CTP synthase: G4Z02_04230.
4) CTP <=> CDP. Reaction R00570. No gene is listed for this step.

[Glycogen degradation, glycogen => glucose-6P (module M00855, partly present)]
1) Starch <=> D-Glucose 1-phosphate. Starch + Orthophosphate <=> Amylose + D-Glucose 1-phosphate (R02111, EC 2.4.1.1). Catalysed by glycogen phosphorylase: G4Z02_00590.
2) D-Glucose 1-phosphate <=> D-Glucose 6-phosphate (R08639, EC 5.4.2.2). Catalysed by phosphoglucomutase: G4Z02_00530.

[Lipoic acid biosynthesis, plants and bacteria, octanoyl-ACP => dihydrolipoyl-E2/H (module M00881, partly present)]
1) Octanoyl-[acp] <=> [Lipoyl-carrier protein E2]-N6-octanoyl-L-lysine. Octanoyl-[acp] + Lipoyl-carrier protein E2 <=> [Lipoyl-carrier protein E2]-N6-octanoyl-L-lysine + Acyl-carrier protein (R12427, EC 2.3.1.181). Catalysed by lipoyl(octanoyl) transferase: lipB (G4Z02_02660).
2) [Lipoyl-carrier protein E2]-N6-octanoyl-L-lysine <=> Enzyme N6-(dihydrolipoyl)lysine. Reaction R12423. No gene is listed for this step.
3) From the substrate of step 1: Octanoyl-[acp] <=> [Glycine cleavage system H]-N6-octanoyl-L-lysine. Octanoyl-[acp] + Glycine cleavage system H <=> [Glycine cleavage system H]-N6-octanoyl-L-lysine + Acyl-carrier protein (R12428, EC 2.3.1.181). Catalysed by lipoyl(octanoyl) transferase: lipB.
4) [Glycine cleavage system H]-N6-octanoyl-L-lysine <=> Dihydrolipoylprotein. Reaction R12424. No gene is listed for this step.

[Further reactions]
- 3-Oxohexanoyl-CoA <=> Butanoyl-CoA + Acetyl-CoA. Acetyl-CoA + Butanoyl-CoA <=> CoA + 3-Oxohexanoyl-CoA (R01177, EC 2.3.1.9). Catalysed by acetyl-CoA C-acetyltransferase: G4Z02_00005.
- Acetoacetyl-CoA <=> Acetyl-CoA. 2 Acetyl-CoA <=> CoA + Acetoacetyl-CoA (R00238, EC 2.3.1.9). Catalysed by acetyl-CoA C-acetyltransferase: G4Z02_00005.
- Fumarate <=> (S)-Malate. (S)-Malate <=> Fumarate + H2O (R01082, EC 4.2.1.2). Catalysed by fumarate hydratase subunit alpha: G4Z02_04335; fumarate hydratase subunit beta: G4Z02_04330.
- Pyruvate <=> Phosphoenolpyruvate. ATP + Pyruvate + Orthophosphate <=> AMP + Phosphoenolpyruvate + Diphosphate (R00206, EC 2.7.9.1). Catalysed by pyruvate, orthophosphate dikinase: G4Z02_00490.
- Succinyl-CoA <=> 2-Oxoglutarate. 2 Reduced ferredoxin + Succinyl-CoA + CO2 + 2 H+ <=> 2 Oxidized ferredoxin + 2-Oxoglutarate + CoA (R01197, EC 1.2.7.11, 1.2.7.3). Catalysed by 2-oxoglutarate/2-oxoacid ferredoxin oxidoreductase subunit alpha: G4Z02_00675; 2-oxoglutarate/2-oxoacid ferredoxin oxidoreductase subunit beta: G4Z02_00670; 2-oxoglutarate ferredoxin oxidoreductase subunit delta: G4Z02_00680; 2-oxoglutarate ferredoxin oxidoreductase subunit gamma: G4Z02_00665.
- 2-Oxoglutarate <=> L-Glutamate. L-Glutamate + NADP+ + H2O <=> 2-Oxoglutarate + Ammonia + NADPH + H+ (R00248, EC 1.4.1.13, 1.4.1.4). Catalysed by glutamate dehydrogenase (NADP+): gdhA (G4Z02_00060); glutamate synthase (NADPH) small chain: gltA (G4Z02_01530), G4Z02_02420, G4Z02_09370.
- L-Glutamate <=> L-threo-3-Methylaspartate. L-threo-3-Methylaspartate <=> L-Glutamate (R00262, EC 5.4.99.1). Catalysed by methylaspartate mutase sigma subunit: G4Z02_00755; methylaspartate mutase epsilon subunit: G4Z02_00745.
- L-threo-3-Methylaspartate <=> Mesaconate. L-threo-3-Methylaspartate <=> Mesaconate + Ammonia (R03696, EC 4.3.1.2). Catalysed by methylaspartate ammonia-lyase: G4Z02_00740.
- D-Erythrose 4-phosphate + Glycerone phosphate <=> Sedoheptulose 1,7-bisphosphate. Sedoheptulose 1,7-bisphosphate <=> Glycerone phosphate + D-Erythrose 4-phosphate (R01829, EC 4.1.2.13). Catalysed by fructose-bisphosphate aldolase, class II: fba.
- Dihydropteroate <=> Dihydrofolate. ATP + Dihydropteroate + L-Glutamate <=> ADP + Orthophosphate + Dihydrofolate (R02237, EC 6.3.2.12, 6.3.2.17). Catalysed by dihydrofolate synthase / folylpolyglutamate synthase: G4Z02_08535.
- Dihydrofolate <=> Tetrahydrofolate. Tetrahydrofolate + NAD+ <=> Dihydrofolate + NADH + H+ (R00936, EC 1.5.1.3). Catalysed by dihydrofolate reductase: G4Z02_08715.
- Dihydrofolate <=> Tetrahydrofolate. Tetrahydrofolate + NADP+ <=> Dihydrofolate + NADPH + H+ (R00939, EC 1.5.1.3). Catalysed by dihydrofolate reductase: G4Z02_08715.
- L-Methionine <=> S-Adenosyl-L-methionine. Orthophosphate + Diphosphate + S-Adenosyl-L-methionine <=> ATP + L-Methionine + H2O (R00177, EC 2.5.1.6). Catalysed by S-adenosylmethionine synthetase: G4Z02_00765.
- 5'-Methylthioadenosine <=> 5-Methylthio-D-ribose. 5'-Methylthioadenosine + H2O <=> Adenine + 5-Methylthio-D-ribose (R01401, EC 3.2.2.9). Catalysed by adenosylhomocysteine nucleosidase: G4Z02_07650.
- 1-(5'-Phosphoribosyl)-5-amino-4-(N-succinocarboxamide)-imidazole <=> 1-(5'-Phosphoribosyl)-5-amino-4-imidazolecarboxamide. 1-(5'-Phosphoribosyl)-5-amino-4-(N-succinocarboxamide)-imidazole <=> Fumarate + 1-(5'-Phosphoribosyl)-5-amino-4-imidazolecarboxamide (R04559, EC 4.3.2.2). Catalysed by adenylosuccinate lyase: purB.
- 1-(5'-Phosphoribosyl)-5-amino-4-imidazolecarboxamide <=> 1-(5'-Phosphoribosyl)-5-formamido-4-imidazolecarboxamide. 10-Formyltetrahydrofolate + 1-(5'-Phosphoribosyl)-5-amino-4-imidazolecarboxamide <=> Tetrahydrofolate + 1-(5'-Phosphoribosyl)-5-formamido-4-imidazolecarboxamide (R04560, EC 2.1.2.3). Catalysed by phosphoribosylaminoimidazolecarboxamide formyltransferase / IMP cyclohydrolase: purH (G4Z02_04565).
- 1-(5'-Phosphoribosyl)-5-formamido-4-imidazolecarboxamide <=> IMP. IMP + H2O <=> 1-(5'-Phosphoribosyl)-5-formamido-4-imidazolecarboxamide (R01127, EC 3.5.4.10). Catalysed by phosphoribosylaminoimidazolecarboxamide formyltransferase / IMP cyclohydrolase: purH.
- 3-Methyl-2-oxobutanoic acid <=> L-Valine. L-Valine + 2-Oxoglutarate <=> 3-Methyl-2-oxobutanoic acid + L-Glutamate (R01214, EC 2.6.1.42). Catalysed by branched-chain amino acid aminotransferase: G4Z02_00055.
- (S)-3-Methyl-2-oxopentanoic acid <=> L-Isoleucine. L-Isoleucine + 2-Oxoglutarate <=> (S)-3-Methyl-2-oxopentanoic acid + L-Glutamate (R02199, EC 2.6.1.42). Catalysed by branched-chain amino acid aminotransferase: G4Z02_00055.
- L-Glutamate <=> L-Glutamyl-tRNA(Glu). tRNA(Glu) + L-Glutamate + ATP <=> L-Glutamyl-tRNA(Glu) + Diphosphate + AMP (R05578, EC 6.1.1.24). Catalysed by nondiscriminating glutamyl-tRNA synthetase: G4Z02_06005.
- Uridine <=> alpha-D-Ribose 1-phosphate. Uridine + Orthophosphate <=> Uracil + alpha-D-Ribose 1-phosphate (R01876, EC 2.4.2.2). Catalysed by pyrimidine-nucleoside phosphorylase: G4Z02_08700.
- Guanosine <=> alpha-D-Ribose 1-phosphate. Guanosine + Orthophosphate <=> Guanine + alpha-D-Ribose 1-phosphate (R02147, EC 2.4.2.1). Catalysed by purine-nucleoside phosphorylase: deoD (G4Z02_08765).
- Riboflavin <=> FMN. ATP + Riboflavin <=> ADP + FMN (R00549, EC 2.7.1.26). Catalysed by riboflavin kinase / FMN adenylyltransferase: G4Z02_08930.
- FMN <=> FAD. ATP + FMN <=> Diphosphate + FAD (R00161, EC 2.7.7.2). Catalysed by riboflavin kinase / FMN adenylyltransferase: G4Z02_08930.
- Adenylyl-[sulfur-carrier protein] <=> Thiocarboxy-[sulfur-carrier protein]. [Enzyme]-S-sulfanylcysteine + Adenylyl-[sulfur-carrier protein] + Reduced acceptor <=> AMP + Thiocarboxy-[sulfur-carrier protein] + [Enzyme]-cysteine + Acceptor (R07461, EC 2.8.1.4). Catalysed by tRNA uracil 4-sulfurtransferase: thiI (G4Z02_00965).
- L-Tyrosine <=> Iminoglycine. L-Tyrosine + S-Adenosyl-L-methionine + Reduced acceptor <=> Iminoglycine + 4-Cresol + 5'-Deoxyadenosine + L-Methionine + Acceptor (R10246, EC 4.1.99.19). Catalysed by 2-iminoacetate synthase: hydG (G4Z02_06385).
- 4-Phospho-L-aspartate <=> L-Aspartate 4-semialdehyde. L-Aspartate 4-semialdehyde + Orthophosphate + NADP+ <=> 4-Phospho-L-aspartate + NADPH + H+ (R02291, EC 1.2.1.11). Catalysed by aspartate-semialdehyde dehydrogenase: G4Z02_02110.
- N-Acetyl-L-2-amino-6-oxopimelate <=> N6-Acetyl-LL-2,6-diaminoheptanedioate. N6-Acetyl-LL-2,6-diaminoheptanedioate + 2-Oxoglutarate <=> N-Acetyl-L-2-amino-6-oxopimelate + L-Glutamate (R04467, EC 2.6.1.-). Catalysed by aminotransferase: G4Z02_02120.
- UDP-glucose <=> UDP-glucuronate. UDP-glucose + H2O + 2 NAD+ <=> UDP-glucuronate + 2 NADH + 2 H+ (R00286, EC 1.1.1.22). Catalysed by UDPglucose 6-dehydrogenase: G4Z02_01730.
- N-Succinyl-LL-2,6-diaminoheptanedioate <=> LL-2,6-Diaminoheptanedioate. N-Succinyl-LL-2,6-diaminoheptanedioate + H2O <=> Succinate + LL-2,6-Diaminoheptanedioate (R02734, EC 3.5.1.18). Catalysed by succinyl-diaminopimelate desuccinylase: pepV (G4Z02_07215).
- L-Formylkynurenine <=> L-Kynurenine. L-Formylkynurenine + H2O <=> Formate + L-Kynurenine (R01959, EC 3.5.1.9). Catalysed by arylformamidase: G4Z02_02375.
- Deamino-NAD+ <=> NAD+. ATP + Deamino-NAD+ + L-Glutamine + H2O <=> AMP + Diphosphate + NAD+ + L-Glutamate (R00257, EC 6.3.5.1). Catalysed by NAD+ synthase (glutamine-hydrolysing): G4Z02_08100.
- ADP <=> dADP. dADP + Thioredoxin disulfide + H2O <=> Thioredoxin + ADP (R02017, EC 1.17.4.1). Catalysed by ribonucleoside-diphosphate reductase alpha chain: G4Z02_03800.
- GDP <=> dGDP. dGDP + Thioredoxin disulfide + H2O <=> GDP + Thioredoxin (R02019, EC 1.17.4.1). Catalysed by ribonucleoside-diphosphate reductase alpha chain: G4Z02_03800.
- CDP <=> dCDP. dCDP + Thioredoxin disulfide + H2O <=> Thioredoxin + CDP (R02024, EC 1.17.4.1). Catalysed by ribonucleoside-diphosphate reductase alpha chain: G4Z02_03800.
- L-Leucine <=> 4-Methyl-2-oxopentanoate. L-Leucine + 2-Oxoglutarate <=> 4-Methyl-2-oxopentanoate + L-Glutamate (R01090, EC 2.6.1.42). Catalysed by branched-chain amino acid aminotransferase: G4Z02_00055.
- Oxaloacetate <=> Phosphoenolpyruvate. ATP + Oxaloacetate <=> ADP + Phosphoenolpyruvate + CO2 (R00341, EC 4.1.1.49). Catalysed by phosphoenolpyruvate carboxykinase (ATP): G4Z02_00040.
- D-Fructose 6-phosphate <=> D-Mannose 6-phosphate. D-Mannose 6-phosphate <=> D-Fructose 6-phosphate (R00772, EC 5.3.1.8). Catalysed by mannose-6-phosphate isomerase: G4Z02_01710.
- Oxaloacetate <=> L-Aspartate. L-Aspartate + 2-Oxoglutarate <=> Oxaloacetate + L-Glutamate (R00355, EC 2.6.1.1). Catalysed by aspartate aminotransferase: G4Z02_00075.
- Anthraniloyl-CoA <=> 2-Methylquinolin-4-ol. Anthraniloyl-CoA + 2 Malonyl-CoA <=> 2-Methylquinolin-4-ol + 3 CO2 + 3 CoA (R12049, EC 2.3.1.-). Catalysed by acyl carrier protein: acpP (G4Z02_06570), acpP (G4Z02_07245).
- Indoleglycerol phosphate <=> Indole. Indoleglycerol phosphate <=> Indole + D-Glyceraldehyde 3-phosphate (R02340, EC 4.2.1.20). Catalysed by tryptophan synthase beta chain: trpB (G4Z02_03085).
- Pantetheine 4'-phosphate <=> Dephospho-CoA. ATP + Pantetheine 4'-phosphate <=> Diphosphate + Dephospho-CoA (R03035, EC 2.7.7.3). Catalysed by pantetheine-phosphate adenylyltransferase: coaD (G4Z02_08205).
- Inosine <=> Hypoxanthine. Inosine + Orthophosphate <=> Hypoxanthine + alpha-D-Ribose 1-phosphate (R01863, EC 2.4.2.1). Catalysed by purine-nucleoside phosphorylase: deoD.
- Thiamin monophosphate <=> Thiamine. Thiamin monophosphate + H2O <=> Thiamine + Orthophosphate (R02135, EC 3.1.3.100). Catalysed by ribosome biogenesis GTPase / thiamine phosphate phosphatase: rsgA (G4Z02_07440).
- Dethiobiotin <=> Biotin. Dethiobiotin + Sulfur donor + 2 S-Adenosyl-L-methionine + 2 e- + 2 H+ <=> Biotin + 2 L-Methionine + 2 5'-Deoxyadenosine (R01078, EC 2.8.1.6). Catalysed by biotin synthase: hydE (G4Z02_00305), hydE (G4Z02_06380).
- S-Adenosyl-L-homocysteine <=> S-Ribosyl-L-homocysteine. S-Adenosyl-L-homocysteine + H2O <=> S-Ribosyl-L-homocysteine + Adenine (R00194, EC 3.2.2.9). Catalysed by adenosylhomocysteine nucleosidase: G4Z02_07650.
- Ammonia <=> L-Glutamine. ATP + L-Glutamate + Ammonia <=> ADP + Orthophosphate + L-Glutamine (R00253, EC 6.3.1.2). Catalysed by glutamine synthetase: glnA (G4Z02_03825).
- Carbamoyl phosphate <=> L-Citrulline. Carbamoyl phosphate + L-Ornithine <=> Orthophosphate + L-Citrulline (R01398, EC 2.1.3.3). Catalysed by ornithine carbamoyltransferase: G4Z02_01110, argF (G4Z02_05220).
- Indoleglycerol phosphate <=> L-Tryptophan. L-Serine + Indoleglycerol phosphate <=> L-Tryptophan + D-Glyceraldehyde 3-phosphate + H2O (R02722, EC 4.2.1.20). Catalysed by tryptophan synthase beta chain: trpB.
- D-Glucuronate <=> D-Fructuronate (R01482, EC 5.3.1.12). Catalysed by glucuronate isomerase: uxaC (G4Z02_04820).
- O-Phospho-L-homoserine <=> L-Threonine. O-Phospho-L-homoserine + H2O <=> L-Threonine + Orthophosphate (R01466, EC 4.2.3.1). Catalysed by threonine synthase: G4Z02_00980, thrC (G4Z02_01125).
- Dephospho-CoA <=> CoA. ATP + Dephospho-CoA <=> ADP + CoA (R00130, EC 2.7.1.24). Catalysed by dephospho-CoA kinase: G4Z02_07270.
- D-Galacturonate <=> D-Tagaturonate (R01983, EC 5.3.1.12). Catalysed by glucuronate isomerase: uxaC.
- UDP-alpha-D-galactose <=> UDP-glucose. UDP-glucose <=> UDP-alpha-D-galactose (R00291, EC 5.1.3.2). Catalysed by UDP-glucose 4-epimerase: galE (G4Z02_00875), galE (G4Z02_01720).
- 3-Phospho-D-glycerate <=> 3-Phosphonooxypyruvate. 3-Phospho-D-glycerate + NAD+ <=> 3-Phosphonooxypyruvate + NADH + H+ (R01513, EC 1.1.1.95). Catalysed by D-3-phosphoglycerate dehydrogenase / 2-oxoglutarate reductase: G4Z02_00065.
- Phenylpyruvate <=> L-Phenylalanine. L-Phenylalanine + 2-Oxoglutarate <=> Phenylpyruvate + L-Glutamate (R00694, EC 2.6.1.1). Catalysed by aspartate aminotransferase: G4Z02_00075.
- alpha-D-Glucose 6-phosphate <=> D-Glucose 1-phosphate. D-Glucose 1-phosphate <=> alpha-D-Glucose 6-phosphate (R00959, EC 5.4.2.2). Catalysed by phosphoglucomutase: G4Z02_00530.
- L-Ornithine <=> D-Ornithine (R00672, EC 5.1.1.12). Catalysed by ornithine racemase: G4Z02_05205.
- L-Glutamate 5-semialdehyde <=> L-Glutamate. L-Glutamate 5-semialdehyde + NADP+ + H2O <=> L-Glutamate + NADPH + H+ (R13148, EC 1.2.1.88). Catalysed by 1-pyrroline-5-carboxylate dehydrogenase: pruA (G4Z02_07015).
- 2,4-Diacetamido-2,4,6-trideoxy-D-mannopyranose <=> N,N'-Diacetyllegionaminate. 2,4-Diacetamido-2,4,6-trideoxy-D-mannopyranose + Phosphoenolpyruvate + H2O <=> N,N'-Diacetyllegionaminate + Orthophosphate (R10304, EC 2.5.1.101). Catalysed by N,N'-diacetyllegionaminate synthase: neuB (G4Z02_01770).
- Ubiquinone + NADH + H+ => Ubiquinol + NAD+. Ubiquinone + NADH + H+ + 4 H+ <=> Ubiquinol + NAD+ + 4 H+ (R11945, EC 7.1.1.2). Catalysed by NADH-quinone oxidoreductase subunit B: G4Z02_09385; NADH-quinone oxidoreductase subunit C: G4Z02_09380; NADH-quinone oxidoreductase subunit D: G4Z02_09375; NADH-quinone oxidoreductase subunit E: G4Z02_03165; NADH-quinone oxidoreductase subunit F: G4Z02_03170, G4Z02_06965; NADH-quinone oxidoreductase subunit G: G4Z02_03175, G4Z02_04355; NADH-quinone oxidoreductase subunit H: G4Z02_09390; NADH-quinone oxidoreductase subunit K: G4Z02_09405.
- D-Ribose 5-phosphate <=> 5-Phospho-alpha-D-ribose 1-diphosphate. ATP + D-Ribose 5-phosphate <=> AMP + 5-Phospho-alpha-D-ribose 1-diphosphate (R01049, EC 2.7.6.1). Catalysed by ribose-phosphate pyrophosphokinase: G4Z02_04065.
- D-Ribose 5-phosphate + D-Glyceraldehyde 3-phosphate + L-Glutamine <=> Pyridoxal phosphate. D-Ribose 5-phosphate + D-Glyceraldehyde 3-phosphate + L-Glutamine <=> Pyridoxal phosphate + L-Glutamate + 3 H2O + Orthophosphate (R10089, EC 4.3.3.6). Catalysed by pyridoxal 5'-phosphate synthase pdxS subunit: pdxS (G4Z02_07360); pyridoxal 5'-phosphate synthase pdxT subunit: pdxT (G4Z02_07355).
- 2-Oxoadipate <=> Glutaryl-CoA. 2-Oxoadipate + CoA + NAD+ <=> Glutaryl-CoA + CO2 + NADH + H+ (R01933, EC 1.2.1.-). Catalysed by dihydrolipoyl dehydrogenase: lpdA.
- Malonyl-[acyl-carrier protein] + Hexadecanoyl-[acp] <=> 3-Oxostearoyl-[acp]. Hexadecanoyl-[acp] + Malonyl-[acyl-carrier protein] <=> 3-Oxostearoyl-[acp] + Acyl-carrier protein + CO2 (R07762, EC 2.3.1.179). Catalysed by 3-oxoacyl-[acyl-carrier-protein] synthase II: fabF.
- 3-Oxostearoyl-[acp] <=> (3R)-3-Hydroxyoctadecanoyl-[acyl-carrier protein]. 3-Oxostearoyl-[acp] + NADPH + H+ <=> (3R)-3-Hydroxyoctadecanoyl-[acyl-carrier protein] + NADP+ (R07763, EC 1.1.1.100). Catalysed by 3-oxoacyl-[acyl-carrier protein] reductase: fabG, G4Z02_09575.
- (3R)-3-Hydroxyoctadecanoyl-[acyl-carrier protein] <=> (2E)-Octadecenoyl-[acp]. (3R)-3-Hydroxyoctadecanoyl-[acyl-carrier protein] <=> (2E)-Octadecenoyl-[acp] + H2O (R07764, EC 2.3.1.-, 4.2.1.-). Catalysed by 3-hydroxyacyl-[acyl-carrier-protein] dehydratase: fabZ.
- CoA <=> Acyl-carrier protein. CoA + Apo-[acyl-carrier protein] <=> Adenosine 3',5'-bisphosphate + Acyl-carrier protein (R01625, EC 2.7.8.7). Catalysed by holo-[acyl-carrier protein] synthase: acpS (G4Z02_03610).
- Butanoyl-CoA <=> Acetoacetyl-CoA. Butanoyl-CoA + Acetoacetate <=> Butanoic acid + Acetoacetyl-CoA (R01365, EC 2.8.3.9). Catalysed by acetate CoA/acetoacetate CoA-transferase alpha subunit: G4Z02_00845; acetate CoA/acetoacetate CoA-transferase beta subunit: G4Z02_00840.
- Acetoacetyl-CoA <=> Acetoacetate. Acetoacetyl-CoA + Acetate <=> Acetoacetate + Acetyl-CoA (R01359, EC 2.8.3.8). Catalysed by acetate CoA/acetoacetate CoA-transferase alpha subunit: G4Z02_00845; acetate CoA/acetoacetate CoA-transferase beta subunit: G4Z02_00840.
- Crotonoyl-CoA <=> Butanoyl-CoA. Butanoyl-CoA + NAD+ <=> Crotonoyl-CoA + NADH + H+ (R01171, EC 1.3.1.44). Catalysed by enoyl-[acyl-carrier protein] reductase / trans-2-enoyl-CoA reductase (NAD+): G4Z02_02790.
- Propanoyl-CoA <=> Propanoyl phosphate. Propanoyl-CoA + Orthophosphate <=> Propanoyl phosphate + CoA (R00921, EC 2.3.1.8). Catalysed by phosphate acetyltransferase: pta.
- Fumarate <=> L-Aspartate. L-Aspartate <=> Fumarate + Ammonia (R00490, EC 4.3.1.1). Catalysed by aspartate ammonia-lyase: G4Z02_06390.
- 2-Oxoglutarate <=> L-Glutamate. 2 L-Glutamate + NADP+ <=> L-Glutamine + 2-Oxoglutarate + NADPH + H+ (R00114, EC 1.4.1.13). Catalysed by glutamate synthase (NADPH) small chain: gltA, G4Z02_02420, G4Z02_09370.
- L-Glutamate <=> (S)-1-Pyrroline-5-carboxylate. (S)-1-Pyrroline-5-carboxylate + NAD+ + 2 H2O <=> L-Glutamate + NADH + H+ (R00707, EC 1.2.1.88). Catalysed by 1-pyrroline-5-carboxylate dehydrogenase: pruA.
- (4R)-4-Hydroxy-2-oxoglutarate <=> L-erythro-4-Hydroxyglutamate. L-erythro-4-Hydroxyglutamate + 2-Oxoglutarate <=> (4R)-4-Hydroxy-2-oxoglutarate + L-Glutamate (R05052, EC 2.6.1.1). Catalysed by aspartate aminotransferase: G4Z02_00075.
- L-erythro-4-Hydroxyglutamate <=> L-1-Pyrroline-3-hydroxy-5-carboxylate. L-1-Pyrroline-3-hydroxy-5-carboxylate + NAD+ + 2 H2O <=> L-erythro-4-Hydroxyglutamate + NADH + H+ (R04444, EC 1.2.1.88). Catalysed by 1-pyrroline-5-carboxylate dehydrogenase: pruA.
- L-erythro-4-Hydroxyglutamate <=> L-1-Pyrroline-3-hydroxy-5-carboxylate. L-1-Pyrroline-3-hydroxy-5-carboxylate + NADP+ + 2 H2O <=> L-erythro-4-Hydroxyglutamate + NADPH + H+ (R04445, EC 1.2.1.88). Catalysed by 1-pyrroline-5-carboxylate dehydrogenase: pruA.
- L-erythro-4-Hydroxyglutamate <=> L-4-Hydroxyglutamate semialdehyde. L-erythro-4-Hydroxyglutamate + NADH + H+ <=> L-4-Hydroxyglutamate semialdehyde + NAD+ + H2O (R05051, EC 1.2.1.88). Catalysed by 1-pyrroline-5-carboxylate dehydrogenase: pruA.
- Glycine <=> L-2-Amino-3-oxobutanoic acid. Acetyl-CoA + Glycine <=> CoA + L-2-Amino-3-oxobutanoic acid (R00371, EC 2.3.1.29). Catalysed by glycine C-acetyltransferase: G4Z02_07040.
- Glycine <=> L-Threonine. L-Threonine <=> Glycine + Acetaldehyde (R00751, EC 4.1.2.48). Catalysed by threonine aldolase: ltaE (G4Z02_08460).
- L-Threonine <=> L-2-Amino-3-oxobutanoic acid. L-Threonine + NAD+ <=> L-2-Amino-3-oxobutanoic acid + NADH + H+ (R01465, EC 1.1.1.103). Catalysed by threonine 3-dehydrogenase: tdh (G4Z02_07035).
- Ammonia <=> Carbamoyl phosphate. ATP + Ammonia + HCO3- <=> ADP + Carbamoyl phosphate + H2O (R00150, EC 2.7.2.2). Catalysed by carbamate kinase: arcC (G4Z02_05225).
- Acetyl phosphate <=> Acetate. Acetyl phosphate + H2O <=> Acetate + Orthophosphate (R00317, EC 3.6.1.7). Catalysed by acylphosphatase: G4Z02_02445.
- Pyruvate <=> (S)-Lactate. (S)-Lactate + NAD+ <=> Pyruvate + NADH + H+ (R00703, EC 1.1.1.27). Catalysed by L-lactate dehydrogenase: G4Z02_09480.
- L-Cysteate <=> 3-Sulfopyruvate. L-Cysteate + 2-Oxoglutarate <=> 3-Sulfopyruvate + L-Glutamate (R02433, EC 2.6.1.1). Catalysed by aspartate aminotransferase: G4Z02_00075.
- 3-Sulfinylpyruvate <=> 3-Sulfino-L-alanine. 3-Sulfino-L-alanine + 2-Oxoglutarate <=> 3-Sulfinylpyruvate + L-Glutamate (R02619, EC 2.6.1.1). Catalysed by aspartate aminotransferase: G4Z02_00075.
- L-Cysteine + [Enzyme]-cysteine <=> [Enzyme]-S-sulfanylcysteine. [Enzyme]-cysteine + L-Cysteine <=> [Enzyme]-S-sulfanylcysteine + L-Alanine (R07460, EC 2.8.1.7). Catalysed by cysteine desulfurase: G4Z02_07125.
- Mercaptopyruvate <=> L-Cysteine. L-Cysteine + 2-Oxoglutarate <=> Mercaptopyruvate + Glutamate (R00896, EC 2.6.1.1). Catalysed by aspartate aminotransferase: G4Z02_00075.
- Phosphoenolpyruvate <=> Pyruvate. Nucleoside triphosphate + Pyruvate <=> NDP + Phosphoenolpyruvate (R02320, EC 2.7.1.40). Catalysed by pyruvate kinase: pyk.
- 2-Oxoglutarate <=> Succinyl-CoA. 2-Oxoglutarate + CoA + NAD+ <=> Succinyl-CoA + CO2 + NADH + H+ (R08549, EC 1.2.1.105). Catalysed by dihydrolipoyl dehydrogenase: lpdA.
- Mandelonitrile <=> Prunasin. Prunasin + H2O <=> Mandelonitrile + D-Glucose (R02558, EC 3.2.1.21). Catalysed by beta-glucosidase: G4Z02_01260, G4Z02_02520, G4Z02_04655.
- Prunasin <=> Amygdalin. Prunasin + D-Glucose <=> Amygdalin + H2O (R02985, EC 3.2.1.21). Catalysed by beta-glucosidase: G4Z02_01260, G4Z02_02520, G4Z02_04655.
- Quercetin <=> Isoquercitrin. Isoquercitrin + H2O <=> Quercetin + beta-D-Glucose (R13065, EC 3.2.1.21). Catalysed by beta-glucosidase: G4Z02_01260, G4Z02_02520, G4Z02_04655.
- Glycerone phosphate <=> Methylglyoxal. Glycerone phosphate <=> Methylglyoxal + Orthophosphate (R01016, EC 4.2.3.3). Catalysed by methylglyoxal synthase: mgsA (G4Z02_03470).
- D-Fructose 6-phosphate <=> D-Fructose 1,6-bisphosphate. Diphosphate + D-Fructose 6-phosphate <=> Orthophosphate + D-Fructose 1,6-bisphosphate (R00764, EC 2.7.1.90). Catalysed by ATP-dependent phosphofructokinase / diphosphate-dependent phosphofructokinase: G4Z02_02070, G4Z02_07105.
- GTP <=> Guanosine 3'-diphosphate 5'-triphosphate. ATP + GTP <=> AMP + Guanosine 3'-diphosphate 5'-triphosphate (R00429, EC 2.7.6.5). Catalysed by GTP diphosphokinase / guanosine-3',5'-bis(diphosphate) 3'-diphosphatase: G4Z02_09070.
- Guanosine 3',5'-bis(diphosphate) <=> GDP. Guanosine 3',5'-bis(diphosphate) + H2O <=> GDP + Diphosphate (R00336, EC 3.1.7.2). Catalysed by GTP diphosphokinase / guanosine-3',5'-bis(diphosphate) 3'-diphosphatase: G4Z02_09070.
- GDP <=> GTP. GTP + Pyruvate <=> GDP + Phosphoenolpyruvate (R00430, EC 2.7.1.40). Catalysed by pyruvate kinase: pyk.
- Guanine <=> GMP. GMP + Diphosphate <=> Guanine + 5-Phospho-alpha-D-ribose 1-diphosphate (R01229, EC 2.4.2.8). Catalysed by hypoxanthine phosphoribosyltransferase: hpt (G4Z02_04290).
- Xanthine <=> Xanthosine 5'-phosphate. Xanthosine 5'-phosphate + Diphosphate <=> Xanthine + 5-Phospho-alpha-D-ribose 1-diphosphate (R02142, EC 2.4.2.8). Catalysed by hypoxanthine phosphoribosyltransferase: hpt.
- Xanthosine <=> Xanthine. Xanthosine + Orthophosphate <=> Xanthine + alpha-D-Ribose 1-phosphate (R02297, EC 2.4.2.1). Catalysed by purine-nucleoside phosphorylase: deoD.
- dGTP <=> dGMP. dGTP + H2O <=> dGMP + Diphosphate (R01855, EC 3.6.1.-). Catalysed by XTP/dITP diphosphohydrolase: rdgB (G4Z02_07935).
- Deoxyguanosine <=> Guanine. Deoxyguanosine + Orthophosphate <=> Guanine + 2-Deoxy-D-ribose 1-phosphate (R01969, EC 2.4.2.1). Catalysed by purine-nucleoside phosphorylase: deoD.
- Dihydrofolate <=> Folate. Dihydrofolate + NAD+ <=> Folate + NADH + H+ (R02235, EC 1.5.1.3). Catalysed by dihydrofolate reductase: G4Z02_08715.
- Folate <=> Tetrahydrofolate. Tetrahydrofolate + 2 NAD+ <=> Folate + 2 NADH + 2 H+ (R00937, EC 1.5.1.3). Catalysed by dihydrofolate reductase: G4Z02_08715.
- Tetrahydrofolate <=> Folinic acid. Folinic acid + L-Glutamate <=> Tetrahydrofolate + N-Formyl-L-glutamate (R03189, EC 2.1.2.5). Catalysed by glutamate formiminotransferase / 5-formyltetrahydrofolate cyclo-ligase: ftcD.
- Folinic acid <=> 5,10-Methenyltetrahydrofolate. ATP + Folinic acid + H+ <=> ADP + Orthophosphate + 5,10-Methenyltetrahydrofolate (R02301, EC 6.3.3.2). Catalysed by glutamate formiminotransferase / 5-formyltetrahydrofolate cyclo-ligase: ftcD.
- Tetrahydrofolate <=> 10-Formyltetrahydrofolate. L-Methionyl-tRNA + 10-Formyltetrahydrofolate <=> Tetrahydrofolate + N-Formylmethionyl-tRNA (R03940, EC 2.1.2.9). Catalysed by methionyl-tRNA formyltransferase: G4Z02_00780.
